lane122s000602_bin.1.o (franciscozorrilla/soil_auxo): Glycolysis / Gluconeogenesis
Organism: an organism or community that the file does not name
18 reactions and 27 genes.
The model file names no subsystems; reactions are grouped by the subsystem or pathway that their identifiers have in BiGG, VMH, KEGG or MetaCyc, so a group may be only a fragment of its pathway.

reaction | equation | compartment | EC | gene rule | PMID
Alcohol dehydrogenase (ethanol, NADP) | Ethanol + NADP+ <=> Acetaldehyde + H+ + NADPH | cytosol | 1.1.1.1, 1.1.1.184, 1.1.1.2, 1.1.1.21, 1.1.1.71 | k141_332533_flag_0_multi_5_9463_len_4962_3 | -
Enolase | D-Glycerate 2-phosphate <=> H2O + Phosphoenolpyruvate | cytosol | 4.2.1.11 | k141_772885_flag_0_multi_5_9638_len_15874_9 | -
Pyruvate kinase | ADP + H+ + Phosphoenolpyruvate => ATP + Pyruvate | cytosol | 2.7.1.40 | k141_598361_flag_0_multi_7_9828_len_9087_8 | -
Pyruvate dehydrogenase | CoA + NAD+ + Pyruvate => Acetyl-CoA + CO2 + NADH | cytosol | 1.2.1.51, 1.2.4.1, 1.8.1.4, 2.3.1.12 | (k141_160320_flag_1_multi_6_0000_len_1810_1 and k141_483717_flag_1_multi_8_4811_len_24233_17) or (k141_398510_flag_0_multi_9_7253_len_33082_6 and k141_709390_flag_0_multi_6_9630_len_12461_9) or (k141_159406_flag_1_multi_8_0000_len_2824_2 and k141_729729_flag_1_multi_8_6964_len_15197_12 and k141_729729_flag_1_multi_8_6964_len_15197_5) or (k141_159406_flag_1_multi_8_0000_len_2824_2 and k141_530138_flag_0_multi_5_3916_len_7184_3 and k141_729729_flag_1_multi_8_6964_len_15197_12 and k141_729729_flag_1_multi_8_6964_len_15197_5) | -
Phosphoenolpyruvate synthase | ATP + H2O + Pyruvate => AMP + 2 H+ + Phosphoenolpyruvate + Phosphate | cytosol | 2.7.9.2 | k141_255688_flag_1_multi_7_3959_len_14442_13 | -
Fructose-bisphosphate aldolase | D-Fructose 1,6-bisphosphate <=> Dihydroxyacetone phosphate + Glyceraldehyde 3-phosphate | cytosol | 4.1.2.13 | k141_640108_flag_0_multi_9_2541_len_31384_24 or k141_709910_flag_1_multi_6_6333_len_21481_20 | -
Triose-phosphate isomerase | Dihydroxyacetone phosphate <=> Glyceraldehyde 3-phosphate | cytosol | 5.3.1.1 | k141_669823_flag_0_multi_6_3384_len_3155_5 | -
Glyceraldehyde-3-phosphate dehydrogenase | Glyceraldehyde 3-phosphate + NAD+ + Phosphate <=> 3-Phospho-D-glyceroyl phosphate + H+ + NADH | cytosol | 1.2.1.12, 1.2.1.59 | k141_277583_flag_0_multi_10_0000_len_2044_3 or k141_557740_flag_0_multi_6_2709_len_12350_9 | -
Glyceraldehyde-3-phosphate dehydrogenase (NAD(P)+) (phosphorylating) | 3-Phospho-D-glyceroyl phosphate + H+ + NADPH => Glyceraldehyde 3-phosphate + NADP+ + Phosphate | cytosol | 1.2.1.13, 1.2.1.59 | k141_277583_flag_0_multi_10_0000_len_2044_3 | -
Phosphoglycerate kinase | 3-Phospho-D-glycerate + ATP <=> 3-Phospho-D-glyceroyl phosphate + ADP | cytosol | 2.7.2.3 | k141_557740_flag_0_multi_6_2709_len_12350_10 or k141_669823_flag_0_multi_6_3384_len_3155_5 | -
Fructose-bisphosphatase | D-Fructose 1,6-bisphosphate + H2O => D-Fructose 6-phosphate + Phosphate | cytosol | 3.1.3.11 | k141_518029_flag_1_multi_5_7964_len_6478_8 | -
Aldose 1-epimerase (glucose) | D-Glucose (glc__bD_c) <=> D-Glucose (glc__D_c) | cytosol | - | k141_348447_flag_1_multi_7_9046_len_28836_25 | -
Hexokinase (D-glucose:ATP) | ATP + D-Glucose => ADP + D-Glucose 6-phosphate + H+ | cytosol | 2.7.1.1, 2.7.1.2 | k141_530474_flag_1_multi_7_5315_len_7947_1 | -
Glycine-cleavage complex | Dihydrolipolprotein H2S2X + NAD+ => H+ + Lipoylprotein S2X + NADH | cytosol | 1.8.1.4 | k141_530138_flag_0_multi_5_3916_len_7184_3 | -
Phosphoenolpyruvate carboxykinase (GTP) | GTP + Oxaloacetate => CO2 + GDP + Phosphoenolpyruvate | cytosol | 4.1.1.32 | k141_439568_flag_0_multi_6_8621_len_5507_2 | -
Phosphoglycerate mutase | D-Glycerate 2-phosphate <=> 3-Phospho-D-glycerate | cytosol | 5.4.2.1, 5.4.2.11, 5.4.2.12 | k141_342877_flag_0_multi_6_8996_len_13417_13 or k141_53710_flag_0_multi_8_9476_len_1973_3 or k141_599167_flag_0_multi_6_8027_len_5391_5 | -
1,4-alpha-glucan branching enzyme (glycogen -> bglycogen) | Glycogen C6H10O5 => Branching glycogen | cytosol | 2.4.1.18 | k141_700441_flag_1_multi_8_3416_len_10037_4 | -
Glycogen debranching enzyme (bglycogen -> glycogen) | Branching glycogen => Glycogen C6H10O5 | cytosol | 2.4.1.18 | k141_184533_flag_0_multi_7_9415_len_11754_4 | -